Pathway: Nitrogen cycle - Sinorhizobium meliloti GR4
KEGG pathway smeg01310
Organism: Sinorhizobium meliloti GR4 (Prokaryotes > Bacteria > Alphaproteobacteria > Sinorhizobium)
Genes are placed on KEGG's reference pathway by orthology. The organism may not use every step.
Class: Pathway map

This map is essentially the same as map00910 Nitrogen metabolism, but an emphasis here is how chemical compounds are transformed as a biogeochemical cycle and how different microorganisms are involved in specific transformation processes represented by KEGG module M numbers. They include: nitrogen fixation of converting atmospheric nitrogen to ammonia by diazotrophs, such as Rhizobium and Klebsiella, nitrification or oxidation of ammonia to nitrite and nitrate by denitrifying bacteria, such as Nitrosospira, denitrification or reduction of nitrate ultimately to molecular nitrogen by denitrifying bacteria, such as Pseudomonas, dissimilatory nitrate reduction from nitrate to ammonia by many bacteria including Enterobacteria, and annamox or anaerobic ammonium oxidation for conversion of nitrite and ammonium ion directly to molecular nitrogen by certain Planctomycetota. In the nitrogen cycle, eukaryotes are involved only in the energy-consuming assimilatory nitrate reduction. More details of organism groups responsible for each transformation step can be viewed from Taxonomy mapping.

## Denitrification, nitrate => nitrogen (module M00529, complete in this genome)
Step 1: Nitrate => Nitrite. Nitrite + Acceptor + H2O <=> Nitrate + Reduced acceptor (R00798, EC 1.7.99.-). Catalysed by assimilatory nitrate reductase catalytic subunit: C770_GR4pD0478; nitrate reductase (cytochrome): C770_GR4pC0720; nitrate reductase (cytochrome), electron transfer subunit: C770_GR4pC0721.
* Alternative to step 1: Nitrate => Nitrite. 2 Ferrocytochrome + Nitrate <=> 2 Ferricytochrome + Nitrite + H2O (R03071, EC 1.9.6.1). Catalysed by nitrate reductase (cytochrome): C770_GR4pC0720.
Step 2: Nitrite => Nitric oxide. Nitric oxide + H2O + Ferricytochrome c <=> Nitrite + Ferrocytochrome c + H+ (R00783, EC 1.7.2.1). Catalysed by nitrite reductase (NO-forming): C770_GR4pC0713. Alternatively: Nitric oxide + H2O + Oxidized azurin <=> Nitrite + Reduced azurin + H+ (R00785, EC 1.7.2.1). Catalysed by nitrite reductase (NO-forming): C770_GR4pC0713.
Step 3: Nitric oxide => Nitrous oxide. 2 Nitric oxide + 2 Ferrocytochrome c + 2 H+ <=> Nitrous oxide + 2 Ferricytochrome c + H2O (R00294, EC 1.7.2.5). Catalysed by nitric oxide reductase subunit C: C770_GR4pC0698; nitric oxide reductase subunit B: C770_GR4pC0699.
Step 4: Nitrous oxide => Nitrogen. Nitrogen + 2 Ferricytochrome c + H2O <=> Nitrous oxide + 2 Ferrocytochrome c + 2 H+ (R02804, EC 1.7.2.4). Catalysed by nitrous-oxide reductase: C770_GR4pC0751.

## Further reactions
* Nitrogen => Ammonia. 16 ATP + Nitrogen + 8 Reduced ferredoxin + 8 H+ + 16 H2O <=> 16 Orthophosphate + 16 ADP + 8 Oxidized ferredoxin + 2 Ammonia + Hydrogen (R05185, EC 1.18.6.1). Catalysed by nitrogenase molybdenum-iron protein alpha chain: C770_GR4pC1038; nitrogenase iron protein NifH: C770_GR4pC1039; nitrogenase molybdenum-iron protein beta chain: C770_GR4pC1037.
* Nitrite => Ammonia. Ammonia + 3 NAD+ + 2 H2O <=> Nitrite + 3 NADH + 3 H+ (R00787, EC 1.7.1.4). Catalysed by nitrite reductase [NAD(P)H] small subunit: C770_GR4pD0479; nitrite reductase [NAD(P)H] large subunit: C770_GR4pD0480.

## Modules complete in this genome
* Denitrification, nitrate => nitrogen (M00529)
* Assimilatory nitrate reduction, nitrate => ammonia (M00531)
* Nitrogen fixation, nitrogen => ammonia (M00175)
